Path2Models BMID000000140393: genome-scale metabolic model of Francisella tularensis subsp. tularensis (strain SCHU S4 / Schu 4)
Generated automatically from KEGG and MetaCyc with the SuBliMinaL Toolbox for the Path2Models project (PMID 24180668). The file also holds 871 placeholder transport steps without genes, one for each metabolite, which are not listed.

The model has 788 reactions, 1684 metabolites and 391 genes. Metabolites by compartment: intracellular 826, extracellular 825, biomass 33.
The model assigns no subsystems; reactions are grouped by the KEGG pathway of their KEGG reaction, so a group may be only a fragment of its pathway. Arrows are two-way because the pipeline did not curate directions.

Subsystems (reactions, genes):
- Purine metabolism: 68, 48
- Pyrimidine metabolism: 60, 39
- Fatty acid biosynthesis: 44, 14
- Glycolysis / Gluconeogenesis: 33, 22
- Pyruvate metabolism: 31, 29
- Amino sugar and nucleotide sugar metabolism: 29, 23
- Arginine and proline metabolism: 27, 13
- Phenylalanine, tyrosine and tryptophan biosynthesis: 26, 17
- Citrate cycle (TCA cycle): 25, 19
- Fatty acid degradation: 23, 7
- Aminoacyl-tRNA biosynthesis: 23, 26
- Methane metabolism: 22, 19
- Carbon fixation pathways in prokaryotes: 22, 32
- Alanine, aspartate and glutamate metabolism: 20, 19
- One carbon pool by folate: 20, 10
- Fatty acid elongation: 19, 5
- Folate biosynthesis: 19, 6
- Carbon fixation in photosynthetic organisms: 18, 14
- Glycine, serine and threonine metabolism: 18, 18
- Biosynthesis of unsaturated fatty acids: 18, 9
- Ubiquinone and other terpenoid-quinone biosynthesis: 18, 9
- Glycerophospholipid metabolism: 18, 15
- Pantothenate and CoA biosynthesis: 17, 13
- Biotin metabolism: 17, 13
- Valine, leucine and isoleucine degradation: 16, 10
- Pentose phosphate pathway: 15, 11
- Fructose and mannose metabolism: 14, 11
- Cysteine and methionine metabolism: 14, 10
- Lipopolysaccharide biosynthesis: 14, 14
- Nicotinate and nicotinamide metabolism: 14, 9
- Terpenoid backbone biosynthesis: 14, 10
- Starch and sucrose metabolism: 13, 11
- Reactions with no subsystem: 13, 19
- Glutathione metabolism: 13, 10
- Peptidoglycan biosynthesis: 13, 9
- Porphyrin and chlorophyll metabolism: 13, 12
- Valine, leucine and isoleucine biosynthesis: 12, 4
- Butanoate metabolism: 11, 12
- Galactose metabolism: 10, 9
- Glyoxylate and dicarboxylate metabolism: 10, 11
- Riboflavin metabolism: 10, 6
- Vitamin B6 metabolism: 9, 5
- Tryptophan metabolism: 8, 6
- Aminobenzoate degradation: 8, 11
- Lysine degradation: 7, 9
- D-Glutamine and D-glutamate metabolism: 7, 8
- Propanoate metabolism: 6, 9
- Nitrogen metabolism: 6, 7
- beta-Alanine metabolism: 6, 6
- Phenylalanine metabolism: 6, 4
- Bisphenol degradation: 6, 5
- Taurine and hypotaurine metabolism: 6, 7
- Selenocompound metabolism: 6, 4
- Lipoic acid metabolism: 6, 3
- Inositol phosphate metabolism: 5, 3
- Cyanoamino acid metabolism: 5, 7
- Lysine biosynthesis: 5, 5
- Tyrosine metabolism: 5, 9
- Streptomycin biosynthesis: 5, 6
- Glycerolipid metabolism: 5, 6
- Thiamine metabolism: 5, 4
- Limonene and pinene degradation: 5, 8
- Polycyclic aromatic hydrocarbon degradation: 4, 3
- Chloroalkane and chloroalkene degradation: 4, 2
- Pentose and glucuronate interconversions: 3, 3
- Sulfur metabolism: 3, 1
- Glucosinolate biosynthesis: 3, 1
- Tropane, piperidine and pyridine alkaloid biosynthesis: 3, 3
- Histidine metabolism: 3, 4
- Benzoate degradation: 3, 7
- Arachidonic acid metabolism: 3, 2
- alpha-Linolenic acid metabolism: 3, 1
- Nitrotoluene degradation: 3, 1
- Phenylpropanoid biosynthesis: 3, 1
- Ascorbate and aldarate metabolism: 2, 1
- Geraniol degradation: 2, 1
- C5-Branched dibasic acid metabolism: 2, 3
- Isoquinoline alkaloid biosynthesis: 2, 2
- D-Alanine metabolism: 2, 2
- Polyketide sugar unit biosynthesis: 2, 2
- Primary bile acid biosynthesis: 2, 2
- Ether lipid metabolism: 2, 1
- Novobiocin biosynthesis: 1, 2
- Benzoxazinoid biosynthesis: 1, 1
- Butirosin and neomycin biosynthesis: 1, 2
- Biosynthesis of vancomycin group antibiotics: 1, 1
- Tetracycline biosynthesis: 1, 4
- Aflatoxin biosynthesis: 1, 4
- Ethylbenzene degradation: 1, 6
- Zeatin biosynthesis: 1, 1
- Penicillin and cephalosporin biosynthesis: 1, 2
- Stilbenoid, diarylheptanoid and gingerol biosynthesis: 1, 1
- Biosynthesis of ansamycins: 1, 1
- Phosphonate and phosphinate metabolism: 1, 1
- Toluene degradation: 1, 1

Biomass reaction BIOMASS_REACTION: glycine + L-tyrosine zwitterion + L-aspartate(1-) + L-lysinium(1+) + L-threonine zwitterion + L-isoleucine zwitterion + L-leucine zwitterion + L-valine zwitterion + L-argininium(1+) + L-asparagine zwitterion + glutamate(1-) + L-glutamine zwitterion + L-proline + L-histidine zwitterion + L-alanine zwitterion + L-serine + L-cysteine zwitterion + L-methionine zwitterion + L-phenylalanine + L-tryptophan zwitterion + AMP + GMP(3-) + CMP + UMP(2-) + dAMP + dGMP(2-) + dCMP(2-) + dTMP + glycogen + ATP => ADP + phosphate + biomass